Organism: Saccharomyces cerevisiae S288C
Source: YMDB

Reactions of these enzymes among the pathway's metabolites
1. PA(14:1(11Z)/15:1(11Z)) + Hydrogen Ion + Cytidine triphosphate => Pyrophosphate + CDP-DG(14:1(11Z)/15:1(11Z)); enzyme: Phosphatidate cytidylyltransferase (CDS1), Phosphatidate cytidylyltransferase, mitochondrial (TAM41)
2. CDP-DG(14:1(11Z)/15:1(11Z)) + Glycerol 3-phosphate => PGP(16:0/16:0) + Hydrogen Ion + Cytidine monophosphate; enzyme: CDP-diacylglycerol--glycerol-3-phosphate 3-phosphatidyltransferase (PGS1)
3. PGP(16:0/16:0) + water => phosphate + PG(16:0/16:0); enzyme: Phosphatidylglycerophosphatase GEP4, mitochondrial (GEP4)
4. PG(16:0/16:0) + CDP-DG(15:1(9Z)/28:0) => Cytidine monophosphate + Hydrogen Ion + CL(14:1(11Z)/15:1(11Z)/15:1(9Z)/28:0); enzyme: Cardiolipin synthase (CRD1)
5. CL(14:1(11Z)/15:1(11Z)/15:1(9Z)/28:0) => 1-MLCL(0:0/16:0/16:0/16:0); enzyme: Cld1p (N1P9W4)
6. 2-MLCL(16:0/16:0/16:0/0:0) => CL(14:1(11Z)/15:1(11Z)/15:1(9Z)/28:0); enzyme: Taz1p (N1NWI7)

Proteins
Probable 1-acyl-sn-glycerol-3-phosphate acyltransferase (SLC1, YDL052C, P33333); Glycerol-3-phosphate O-acyltransferase 1 (GPT1, YBL011W, P32784); Glycerol-3-phosphate O-acyltransferase 2 (GPT2, YKR067W, P36148); Lysophospholipid acyltransferase (ALE1, YOR175C, Q08548); CDP-diacylglycerol--glycerol-3-phosphate 3-phosphatidyltransferase (PGS1, YCL004W, P25578); Phosphatidate cytidylyltransferase (CDS1, YBR029C, P38221); Cardiolipin synthase (CRD1, YDL142C, Q07560); Lipase 5 (TGL5, YOR081C, Q12043); Lipase 4 (TGL4, YKR089C, P36165); Phosphatidylglycerophosphatase GEP4, mitochondrial (GEP4, YHR100C, P38812); Taz1p (N1NWI7); Cld1p (N1P9W4); Mitochondrial distribution and morphology protein 35 (MDM35, YKL053C-A, O60200); Mitochondrial distribution and morphology protein 10 (MDM10, YAL010C, P18409); Maintenance of mitochondrial morphology protein 1 (MMM1, YLL006W, P41800); Mitochondrial distribution and morphology protein 34 (MDM34, YGL219C, P53083); Phosphatidate cytidylyltransferase, mitochondrial (TAM41, YGR046W, P53230); Protein UPS1, mitochondrial (UPS1, YLR193C, Q05776); Lysophosphatidic acid:oleoyl-CoA acyltransferase 1 (LOA1, YPR139C, Q06508); Mitochondrial distribution and morphology protein 12 (MDM12, YOL009C, Q92328)

Metabolites
Coenzyme A; Glycerol 3-phosphate; Pyrophosphate; LPA(16:0/0:0); Cytidine triphosphate; Palmityl-CoA; Dihydroxyacetone phosphate; Cytidine monophosphate; NADPH; NADP; hexadec-2-enoyl-CoA; palmitoyl-CoA; hydron; water; phosphate; PA(16:0/16:1(9Z)); CL(14:1(11Z)/15:1(11Z)/15:1(9Z)/28:0); 1-MLCL(0:0/16:0/16:0/16:0); 2-MLCL(16:0/16:0/16:0/0:0); CDP-DG(14:1(11Z)/15:1(11Z)); CDP-DG(15:1(9Z)/28:0); PA(14:1(11Z)/15:1(11Z)); PGP(16:0/16:0); PG(16:0/16:0); Glycerone phosphate

Pathway: Cardiolipin Biosynthesis CL(14:1(11Z)/15:1(11Z)/15:1(9Z)/28:0) (PW009832)